One subsystem of The Consensus Genome-Scale Metabolic Model of Yeast (hongzhonglu/digital_cell_course), a genome-scale metabolic model of Saccharomyces cerevisiae S288C: 7 reactions and 6 genes.

1. mannose-1-phosphate guanylyltransferase, EC 2.7.7.13
   D-mannose 1-phosphate + GTP + H+ -> diphosphate + GDP-alpha-D-mannose  (cytoplasm)
   Genes: PSA1 [YDL055C]
   KEGG R00885; MetaNetX MNXR101375

2. phosphomannomutase, EC 5.4.2.8
   D-mannose 1-phosphate <-> D-mannose 6-phosphate  (cytoplasm)
   Genes: SEC53 [YFL045C]
   KEGG R01818; MetaNetX MNXR101729

3. mannose-6-phosphate isomerase, EC 5.3.1.8
   D-mannose 6-phosphate <-> D-fructose 6-phosphate  (cytoplasm)
   Genes: PMI40 [YER003C]
   KEGG R00772; MetaNetX MNXR106679
   Note: alternative MetaNetX ID MNXR124423 (PR #220)

4. fructose-1-phosphate kinase
   ATP + D-fructose 1-phosphate -> ADP + D-fructose 1,6-bisphosphate + H+  (cytoplasm)

5. 2-O-(6-phospho-alpha-D-mannosyl)-D-glycerate 6-phosphomannohydrolase, EC 3.2.1.24
   H2O + 2-O-(6-phospho-alpha-D-mannosyl)-D-glycerate -> D-mannose 6-phosphate + D-Glycerate  (vacuole)
   Genes: AMS1 [YGL156W]
   KEGG R09645; MetaNetX MNXR101397
   Note: added after new annotation (PR #142) | KEGG ID curated (PR #220)

6. Alpha-mannosidase (EC 3.2.1.24) (Alpha-D-mannoside mannohydrolase)
   H2O + alpha-D-mannoside -> alpha-D-mannopyranose + non glycosylated sugar acceptor  (vacuole)
   Genes: AMS1 [YGL156W]
   Note: added after new annotation (PR #142)

7. D-glyceraldehyde kinase, EC 2.7.1.28
   ATP + D-glyceraldehyde -> ADP + glyceraldehyde 3-phosphate + H+  (cytoplasm)
   Genes: DAK1 [YML070W] or DAK2 [YFL053W]
   Rhea 13941; KEGG R01059; MetaNetX MNXR146589
   Note: New rxns from databases curation (PR #304)

Subsystem: Fructose and mannose metabolism